One subsystem of GCA_900200035.1 (dienerlab/2026_strain_course), a genome-scale metabolic model of an organism or community that the file does not name: 3 reactions and 19 genes.

1. ATP phosphohydrolase (protein-secreting), EC 7.3.2.7
   H2O + ATP -> Phosphate + H+ + ADP  (cytosol)
   Genes: FZTC01000003_1_77 or FZTC01000003_1_67 or FZTC01000009_1_37 or FZTC01000010_1_142 or FZTC01000015_1_132 or FZTC01000015_1_239 or FZTC01000015_1_240 or FZTC01000015_1_259 or FZTC01000015_1_822 or FZTC01000017_1_222 or FZTC01000017_1_288 or FZTC01000019_1_161 or FZTC01000019_1_694 or FZTC01000020_1_105 or FZTC01000021_1_65 or FZTC01000023_1_77 or FZTC01000028_1_4 or FZTC01000042_1_3 or FZTC01000052_1_79

2. F(1)-ATPase, EC 7.1.2.2
   Phosphate [cytosol] + ADP [cytosol] + 4 H+ [extracellular space] -> H2O [cytosol] + 3 H+ [cytosol] + ATP [cytosol]
   Genes: FZTC01000003_1_77

3. ATP synthase (three protons for one ATP), EC 7.1.2.2
   H2O [cytosol] + 2 H+ [cytosol] + ATP [cytosol] -> Phosphate [cytosol] + ADP [cytosol] + 3 H+ [extracellular space]
   Genes: FZTC01000003_1_77

Genes: FZTC01000003_1_77, FZTC01000003_1_67, FZTC01000009_1_37, FZTC01000010_1_142, FZTC01000015_1_132, FZTC01000015_1_239, FZTC01000015_1_240, FZTC01000015_1_259, FZTC01000015_1_822, FZTC01000017_1_222, FZTC01000017_1_288, FZTC01000019_1_161, FZTC01000019_1_694, FZTC01000020_1_105, FZTC01000021_1_65, FZTC01000023_1_77, FZTC01000028_1_4, FZTC01000042_1_3, FZTC01000052_1_79

Subsystem: ATP biosynthesis